A KEGG organism pathway
Organism: Mycobacterium tuberculosis BT1 (Prokaryotes > Bacteria > Actinomycetota > Mycobacterium)
Projected from a reference pathway through KEGG orthologs, so not all of it need apply to this organism.

Reactions
* Acrylamide => Acrylic acid. Acrylic acid + Ammonia <=> Acrylamide + H2O (R05551, EC 3.5.1.4). Catalysed by amidase: amiB2 (HKBT1_1342), amiA2 (HKBT1_2493), amiC (HKBT1_3033), HKBT1_3339, amiD (HKBT1_3564).
* 2-Phenylacetamide => Phenylacetic acid. 2-Phenylacetamide + H2O <=> Phenylacetic acid + Ammonia (R02540, EC 3.5.1.4). Catalysed by amidase: amiB2, amiA2, amiC, HKBT1_3339, amiD.

The pathway described above: Styrene degradation - Mycobacterium tuberculosis BT1
KEGG pathway mtut00643
Class: Metabolism > Xenobiotics biodegradation and metabolism
